# Cardiolipin Biosynthesis CL(i-14:0/i-14:0/i-19:0/a-17:0) (SMP0062528, PW063480)

Organism: Homo sapiens
Category: Disease

## Summary
Cardiolipin (CL) is an important component of the inner mitochondrial membrane where it constitutes about 20% of the total lipid composition. It is essential for the optimal function of numerous enzymes that are involved in mitochondrial energy metabolism. (Wikipedia) Cardiolipin biosynthesis occurs mainly in the mitochondria, but there also exists an alternative synthesis route for CDP-diacylglycerol that takes place in the endoplasmic reticulum. This second route may supplement this pathway. All membrane-localized enzymes are coloured dark green in the image. First, dihydroxyacetone phosphate (or glycerone phosphate) from glycolysis is used by the cytosolic enzyme glycerol-3-phosphate dehydrogenase [NAD(+)] to synthesize sn-glycerol 3-phosphate. Second, the mitochondrial outer membrane enzyme glycerol-3-phosphate acyltransferase esterifies an acyl-group to the sn-1 position of sn-glycerol 3-phosphate to form 1-acyl-sn-glycerol 3-phosphate (lysophosphatidic acid or LPA). Third, the enzyme 1-acyl-sn-glycerol-3-phosphate acyltransferase converts LPA into phosphatidic acid (PA or 1,2-diacyl-sn-glycerol 3-phosphate) by esterifying an acyl-group to the sn-2 position of the glycerol backbone. PA is then transferred to the inner mitochondrial membrane to continue cardiolipin synthesis. Fourth, magnesium-dependent phosphatidate cytidylyltransferase catalyzes the conversion of PA into CDP-diacylglycerol. Fifth, CDP-diacylglycerol--glycerol-3-phosphate 3-phosphatidyltransferase synthesizes phosphatidylglycerophosphate (PGP). Sixth, phosphatidylglycerophosphatase and protein-tyrosine phosphatase dephosphorylates PGP to form phosphatidylglycerol (PG). Last, cardiolipin synthase catalyzes the synthesis of cardiolipin by transferring a phosphatidyl group from a second CDP-diacylglycerol to PG. It requires a divalent metal cation cofactor. Newly synthesized cardiolipins undergo remodeling, a process carried out by the enzyme tafazzin. A mutated tafazzin gene disrupts this post-synthetic remodeling and causes Barth syndrome (BTHS), an X-linked human disease (PMID: 16973164). BTHS patients seem to lack acyl specificity and consequently, many potential cardiolipin species can exist (PMID: 16226238).

## Reactions
1. NADH + Dihydroxyacetone phosphate + Hydrogen Ion => NAD + Glycerol 3-phosphate; catalysed by Glycerol-3-phosphate dehydrogenase [NAD(+)], cytoplasmic (GPD1)
2. Isotetradecanoyl-CoA + Glycerol 3-phosphate => Coenzyme A + LPA(i-14:0/0:0); catalysed by Glycerol-3-phosphate acyltransferase 1, mitochondrial (GPAM)
3. LPA(i-14:0/0:0) + Isotetradecanoyl-CoA => Coenzyme A + PA(i-14:0/i-14:0); catalysed by 1-acyl-sn-glycerol-3-phosphate acyltransferase epsilon (AGPAT5)
4. PA(i-14:0/i-14:0) + Cytidine triphosphate => CDP-DG(i-14:0/i-14:0) + Pyrophosphate; catalysed by Phosphatidate cytidylyltransferase 2 (CDS2); EC 2.7.7.41
5. CDP-DG(i-14:0/i-14:0) + Glycerol 3-phosphate => Cytidine monophosphate + PGP(i-14:0/i-14:0); catalysed by CDP-diacylglycerol--glycerol-3-phosphate 3-phosphatidyltransferase, mitochondrial (PGS1); EC 2.7.8.5
6. PGP(i-14:0/i-14:0) + Water => PG(i-14:0/i-14:0) + Phosphate; catalysed by Phosphatidylglycerophosphatase and protein-tyrosine phosphatase 1 (PTPMT1)
7. PG(i-14:0/i-14:0) + CDP-DG(i-19:0/a-17:0) => Cytidine monophosphate + CL(i-14:0/i-14:0/i-19:0/a-17:0); catalysed by Cardiolipin synthase (CRLS1)

## Linked pathways
Glycolysis via Dihydroxyacetone phosphate

## Proteins
Phosphatidate cytidylyltransferase 2 (CDS2, O95674); Cardiolipin synthase (CRLS1, Q9UJA2); CDP-diacylglycerol--glycerol-3-phosphate 3-phosphatidyltransferase, mitochondrial (PGS1, Q32NB8); Glycerol-3-phosphate acyltransferase 1, mitochondrial (GPAM, Q9HCL2); Glycerol-3-phosphate dehydrogenase [NAD(+)], cytoplasmic (GPD1, P21695); Phosphatidylglycerophosphatase and protein-tyrosine phosphatase 1 (PTPMT1, Q8WUK0); 1-acyl-sn-glycerol-3-phosphate acyltransferase epsilon (AGPAT5, Q9NUQ2)

## Metabolites
CDP-DG(i-14:0/i-14:0); CDP-DG(i-19:0/a-17:0); CL(i-14:0/i-14:0/i-19:0/a-17:0); Coenzyme A; Cytidine monophosphate; Cytidine triphosphate; Dihydroxyacetone phosphate; Glycerol 3-phosphate; Hydrogen Ion; Isotetradecanoyl-CoA; LPA(i-14:0/0:0); NAD; NADH; PA(i-14:0/i-14:0); PG(i-14:0/i-14:0); PGP(i-14:0/i-14:0); Phosphate; Pyrophosphate; Water

## References
PMID 16678169, PMID 21173190, PMID 22409430, PMID 18238778, PMID 16460752, PMID 24549054, PMID 7772607, PMID 14702039, PMID 17974005